Lactobacillus paracasei subsp. paracasei Lpp228 (Tjmoutinho/Lactobacillus): Peptidoglycan biosynthesis
Organism: Lacticaseibacillus paracasei subsp. paracasei Lpp228
7 reactions and 6 genes.
The model file names no subsystems; reactions are grouped by the subsystem or pathway that their identifiers have in BiGG, VMH, KEGG or MetaCyc, so a group may be only a fragment of its pathway.

- ATP + L-Lysine + UDP-N-acetylmuramoyl-L-alanyl-D-glutamate <=> ADP + Phosphate + H+ + UDP-N-acetylmuramoyl-L-alanyl-D-glutamyl-L-lysine in the cytosol. UDP-N-acetylmuramoyl-L-alanyl-D-glutamate:L-lysine gamma-ligase (ADP-forming) (EC 6.3.2.7), encoded by 1256205_._3_._peg_._1265.
- H2O + Bactoprenyl diphosphate => Phosphate + 2 H+ + Undecaprenylphosphate in the cytosol. Undecaprenyl-diphosphate phosphohydrolase (EC 3.6.1.27), encoded by 1256205_._3_._peg_._1911.
- Undecaprenylphosphate + UDPMurAc(oyl-L-Ala-D-gamma-Glu-L-Lys-D-Ala-D-Ala) <=> UMP + MurAc(oyl-L-Ala-D-gamma-Glu-L-Lys-D-Ala-D-Ala)-diphospho- undecaprenol in the cytosol. UDPMurAc(oyl-L-Ala-D-gamma-Glu-L-Lys-D-Ala-D-Ala):undecaprenyl-phosphate phospho-N-acetylmuramoyl-pentapeptide-transferase (EC 2.7.8.13), encoded by 1256205_._3_._peg_._1108.
- Undecaprenylphosphate + UDP-N-acetylmuramoyl-L-alanyl-D-glutamyl-6-carboxy-L-lysyl-D-alanyl- D-alanine <=> UMP + Undecaprenyl-diphospho-N-acetylmuramoyl-L-alanyl-D-glutamyl-meso-2-6-diaminopimeloyl-D-alanyl-D-alanine in the cytosol. UDP-N-acetylmuramoyl-L-alanyl-gamma-D-glutamyl-meso-2,6-diaminopimeloyl-D-alanyl-D-alanine:undecaprenyl-phosphate phospho-N-acetylmuramoyl-pentapeptide-transferase (EC 2.7.8.13), encoded by 1256205_._3_._peg_._1108.
- UDP-N-acetylglucosamine + Undecaprenyl-diphospho-N-acetylmuramoyl-L-alanyl-D-glutamyl-meso-2-6-diaminopimeloyl-D-alanyl-D-alanine <=> UDP + Undecaprenyl-diphospho-N-acetylmuramoyl--N-acetylglucosamine-L-ala-D-glu-meso-2-6-diaminopimeloyl-D-ala-D-ala in the cytosol. UDP-N-acetyl-D-glucosamine:undecaprenyl-diphospho-N-acetylmuramoyl-L-alanyl-gamma-D-glutamyl-meso-2,6-diaminopimeloyl-D-alanyl-D-alanine 4-beta-N-acetylglucosaminlytransferase (EC 2.4.1.227), encoded by 1256205_._3_._peg_._1105 or 1256205_._3_._peg_._1106.
- UDP-N-acetylglucosamine + MurAc(oyl-L-Ala-D-gamma-Glu-L-Lys-D-Ala-D-Ala)-diphospho- undecaprenol <=> UDP + Undecaprenyl-diphospho-N-acetylmuramoyl-(N-acetylglucosamine)-L-alanyl-gamma-D-glutamyl-L-lysyl-D-alanyl-D-alanine in the cytosol. UDP-N-acetyl-D-glucosamine:N-acetyl-alpha-D-muramyl(oyl-L-Ala-gamma-D-Glu-L-Lys-D-Ala-D-Ala)-diphosphoundecaprenol 4-beta-N-acetylglucosaminlytransferase (EC 2.4.1.227), encoded by 1256205_._3_._peg_._1105 or 1256205_._3_._peg_._1106.
- ATP + NH3 + Undecaprenyl-diphospho-N-acetylmuramoyl-(N-acetylglucosamine)-L-alanyl-gamma-D-glutamyl-L-lysyl-D-alanyl-D-alanine => ADP + Phosphate + H+ + Undecaprenyl-diphospho-N-acetylmuramoyl-(N-acetylglucosamine)-L-alanyl-D-isoglutaminyl-L-lysyl-D-alanyl-D-alanine in the cytosol. Undecaprenyl-diphospho-N-acetylmuramoyl-(N-acetylglucosamine)-L-alanyl-gamma-D-glutamyl-L-lysyl-D-alanyl-D-alanine:ammonia ligase (ADP-forming) (EC 6.3.5.-), encoded by 1256205_._3_._peg_._2882.

Genes: 1256205_._3_._peg_._1105, 1256205_._3_._peg_._1106, 1256205_._3_._peg_._1108, 1256205_._3_._peg_._1265, 1256205_._3_._peg_._2882, 1256205_._3_._peg_._1911